AGORA2 Streptococcus mutans TCI 78: Tyrosine metabolism
Organism: Streptococcus mutans TCI 78
5 reactions and 12 genes.

- 3,4-Dihydroxymandelaldehyde + H+ + NADH <-> 3,4-Dihydroxyphenylethyleneglycol + NAD+ in the cytosol. 3, 4-Dihydroxyphenylethyleneglycol:NAD+ Oxidoreductase (EC 1.1.1.1), encoded by K5C_RS0108365 or K5C_RS0100615.
- NAD+ + Prephenate -> 3-(4-hydroxyphenyl)pyruvate + CO2 + NADH in the cytosol. prephenate dehydrogenase (EC 1.3.1.12), encoded by K5C_RS0103495 or WP_002271132.1.
- 2-Oxoglutarate + L-tyrosine <-> 3-(4-hydroxyphenyl)pyruvate + L-glutamate in the cytosol. Tyrosine Transaminase (EC 2.6.1.1, 2.6.1.5, 2.6.1.57, 2.6.1.9), encoded by (K5C_RS0103645 or K5C_RS0102885 or WP_002278564.1 or K5C_RS0105950) or K5C_RS0100140 or (unknown gene and (K5C_RS0105755 or WP_002263171.1)).
- NADP+ + Prephenate -> 3-(4-hydroxyphenyl)pyruvate + CO2 + NADPH in the cytosol. PrephenateNADP+ oxidoreductase(decarboxylating) (EC 1.3.1.13), encoded by K5C_RS0103495 or WP_002271132.1.
- ATP + H+ + Protein tyrosine <-> Protein Tyrosine Phosphate + ADP in the cytosol. ATP:[protein]-L-tyrosine O-phosphotransferase (receptor-type), encoded by WP_002263236.1.

Genes: K5C_RS0108365, K5C_RS0100615, K5C_RS0103495, WP_002271132.1, WP_002263236.1, K5C_RS0103645, K5C_RS0102885, WP_002278564.1, K5C_RS0105950, K5C_RS0100140, K5C_RS0105755, WP_002263171.1